Metabolic pathways - Oxyura jamaicensis (ruddy duck) (part 3 of 9)
KEGG pathway oja01100
Organism: Oxyura jamaicensis (ruddy duck) (Eukaryotes > Animals > Birds > Anseriformes)
Projected from a reference pathway through KEGG orthologs, so not all of it need apply to this organism.
Only part of this genome's gene assignments is listed here.

N-glycan precursor biosynthesis (module M00055, partly present)
5) (GlcNAc)2 (Man)2 (PP-Dol)1 <=> (GlcNAc)2 (Man)3 (PP-Dol)1. GDP-D-mannose + G00004 <=> GDP + G00005 (R06238, EC 2.4.1.257). Catalysed by alpha-1,3/alpha-1,6-mannosyltransferase: ALG2.
6) (GlcNAc)2 (Man)3 (PP-Dol)1 <=> (GlcNAc)2 (Man)4 (PP-Dol)1. G00005 + GDP-D-mannose <=> G10526 + GDP (R06127, EC 2.4.1.131). Catalysed by alpha-1,2-mannosyltransferase: ALG11 (118165558).
7) (GlcNAc)2 (Man)4 (PP-Dol)1 <=> (GlcNAc)2 (Man)5 (PP-Dol)1. G10526 + GDP-D-mannose <=> G00006 + GDP (R06128, EC 2.4.1.131). Catalysed by alpha-1,2-mannosyltransferase: ALG11.
8) (GlcNAc)2 (Man)5 (PP-Dol)1 <=> (GlcNAc)2 (Man)6 (PP-Dol)1. Dolichyl phosphate D-mannose + G00006 <=> Dolichyl phosphate + G10595 (R06258, EC 2.4.1.258). Catalysed by alpha-1,3-mannosyltransferase: ALG3 (118157641).
9) (GlcNAc)2 (Man)6 (PP-Dol)1 <=> (GlcNAc)2 (Man)7 (PP-Dol)1. Dolichyl phosphate D-mannose + G10595 <=> Dolichyl phosphate + G10596 (R06259, EC 2.4.1.259). Catalysed by alpha-1,2-mannosyltransferase: ALG9 (118177977).
10) (GlcNAc)2 (Man)7 (PP-Dol)1 <=> (GlcNAc)2 (Man)8 (PP-Dol)1. Dolichyl phosphate D-mannose + G10596 <=> Dolichyl phosphate + G10597 (R06260, EC 2.4.1.260). Catalysed by alpha-1,6-mannosyltransferase: ALG12 (118171021).
11) (GlcNAc)2 (Man)8 (PP-Dol)1 <=> (GlcNAc)2 (Man)9 (PP-Dol)1. Dolichyl phosphate D-mannose + G10597 <=> Dolichyl phosphate + G00007 (R06261, EC 2.4.1.261). Catalysed by alpha-1,2-mannosyltransferase: ALG9.
12) From the substrate of step 1: Dolichyl phosphate <=> Dolichyl beta-D-glucosyl phosphate. UDP-glucose + Dolichyl phosphate <=> UDP + Dolichyl beta-D-glucosyl phosphate (R01005, EC 2.4.1.117). Catalysed by dolichyl-phosphate beta-glucosyltransferase: ALG5 (118165859).
13) Dolichyl beta-D-glucosyl phosphate + (GlcNAc)2 (Man)9 (PP-Dol)1 <=> (Glc)1 (GlcNAc)2 (Man)9 (PP-Dol)1. Dolichyl D-glucosyl phosphate + G00007 <=> Dolichyl phosphate + G10598 (R06262, EC 2.4.1.267). Catalysed by alpha-1,3-glucosyltransferase: ALG6 (118170959).
14) (Glc)1 (GlcNAc)2 (Man)9 (PP-Dol)1 <=> (Glc)2 (GlcNAc)2 (Man)9 (PP-Dol)1. Dolichyl D-glucosyl phosphate + G10598 <=> Dolichyl phosphate + G10599 (R06263, EC 2.4.1.265). Catalysed by alpha-1,3-glucosyltransferase: ALG8 (118169117).
15) (Glc)2 (GlcNAc)2 (Man)9 (PP-Dol)1 <=> (Glc)3 (GlcNAc)2 (Man)9 (PP-Dol)1. Dolichyl D-glucosyl phosphate + G10599 <=> Dolichyl phosphate + G00008 (R06264, EC 2.4.1.256). Catalysed by alpha-1,2-glucosyltransferase: 118160624.

Citrate cycle (TCA cycle, Krebs cycle) (module M00009, partly present)
1) Acetyl-CoA + Oxaloacetate <=> Citrate. Reaction R00351 (CS), as in step 1 of module M00010.
2) Citrate <=> Isocitrate. Reaction R01325 then R01900 or R01324.
3) Isocitrate <=> 2-Oxoglutarate. Reaction R01899 (IDH2, IDH1), as in step 3 of module M00010. Then: Reaction R00268 (IDH2, IDH1), as in step 3 of module M00010. Alternatively: Reaction R00267 (IDH2, IDH1), as in step 3 of module M00010. Alternatively: Reaction R00709 (IDH3B, IDH3A), as in step 3 of module M00010.
4) 2-Oxoglutarate + Enzyme N6-(lipoyl)lysine => [Dihydrolipoyllysine-residue succinyltransferase] S-succinyldihydrolipoyllysine. 2-Oxoglutarate + Thiamin diphosphate <=> 3-Carboxy-1-hydroxypropyl-ThPP + CO2 (R00621, EC 1.2.4.2). Catalysed by 2-oxoglutarate dehydrogenase E1 component: OGDHL (118169057), OGDH (118177404). Then: 3-Carboxy-1-hydroxypropyl-ThPP + Enzyme N6-(lipoyl)lysine <=> [Dihydrolipoyllysine-residue succinyltransferase] S-succinyldihydrolipoyllysine + Thiamin diphosphate (R03316, EC 1.2.4.2). Catalysed by 2-oxoglutarate dehydrogenase E1 component: OGDHL, OGDH. Alternatively: 2-Oxoglutarate + Enzyme N6-(lipoyl)lysine <=> [Dihydrolipoyllysine-residue succinyltransferase] S-succinyldihydrolipoyllysine + CO2 (R01700, EC 1.2.4.2). Catalysed by 2-oxoglutarate dehydrogenase E1 component: OGDHL, OGDH.
5) [Dihydrolipoyllysine-residue succinyltransferase] S-succinyldihydrolipoyllysine => Succinyl-CoA + Enzyme N6-(dihydrolipoyl)lysine. Succinyl-CoA + Enzyme N6-(dihydrolipoyl)lysine <=> CoA + [Dihydrolipoyllysine-residue succinyltransferase] S-succinyldihydrolipoyllysine (R02570, EC 2.3.1.61). Catalysed by 2-oxoglutarate dehydrogenase E2 component (dihydrolipoamide succinyltransferase): DLST (118167906).
6) Enzyme N6-(dihydrolipoyl)lysine <=> Enzyme N6-(lipoyl)lysine. Enzyme N6-(dihydrolipoyl)lysine + NAD+ <=> Enzyme N6-(lipoyl)lysine + NADH + H+ (R07618, EC 1.8.1.4). Catalysed by dihydrolipoyl dehydrogenase: DLD (118160759).
7) Succinyl-CoA <=> Succinate. GTP + Succinate + CoA <=> GDP + Orthophosphate + Succinyl-CoA (R00432, EC 6.2.1.4). Catalysed by succinyl-CoA synthetase alpha subunit: SUCLG1 (118166379); succinyl-CoA synthetase beta subunit: SUCLA2 (118165068), SUCLG2 (118173300). Alternatively: ITP + Succinate + CoA <=> IDP + Orthophosphate + Succinyl-CoA (R00727, EC 6.2.1.4). Catalysed by succinyl-CoA synthetase alpha subunit: SUCLG1; succinyl-CoA synthetase beta subunit: SUCLA2, SUCLG2.
8) Succinate <=> Fumarate. Quinone + Succinate <=> Hydroquinone + Fumarate (R02164, EC 1.3.5.1). Catalysed by succinate dehydrogenase (ubiquinone) cytochrome b560 subunit: SDHC (118159952).
9) Fumarate <=> (S)-Malate. (S)-Malate <=> Fumarate + H2O (R01082, EC 4.2.1.2). Catalysed by fumarate hydratase, class II: FH (118161811).
10) (S)-Malate <=> Oxaloacetate. (S)-Malate + NAD+ <=> Oxaloacetate + NADH + H+ (R00342, EC 1.1.1.37). Catalysed by malate dehydrogenase: MDH1 (118165365); malate dehydrogenase: MDH2 (118176289).

Cholesterol biosynthesis, FPP => cholesterol (module M00101, partly present)
1) trans,trans-Farnesyl diphosphate <=> Presqualene diphosphate. 2 trans,trans-Farnesyl diphosphate <=> Diphosphate + Presqualene diphosphate (R00702, EC 2.5.1.21). Catalysed by farnesyl-diphosphate farnesyltransferase: FDFT1 (118164393).
2) Presqualene diphosphate <=> Squalene. Presqualene diphosphate + NADPH + H+ <=> Diphosphate + Squalene + NADP+ (R02872, EC 2.5.1.21). Catalysed by farnesyl-diphosphate farnesyltransferase: FDFT1.
3) Squalene <=> (S)-2,3-Epoxysqualene. Squalene + Oxygen + [Reduced NADPH---hemoprotein reductase] <=> (S)-2,3-Epoxysqualene + [Oxidized NADPH---hemoprotein reductase] + H2O (R02874, EC 1.14.14.17). Catalysed by squalene monooxygenase: SQLE (118163176).
4) (S)-2,3-Epoxysqualene <=> Lanosterol (R03199, EC 5.4.99.7). Catalysed by lanosterol synthase: LSS (118169638).
5) Lanosterol <=> 4,4-Dimethyl-5alpha-cholesta-8,14,24-trien-3beta-ol. Reaction R05640.
6) 4,4-Dimethyl-5alpha-cholesta-8,14,24-trien-3beta-ol <=> 14-Demethyllanosterol. 14-Demethyllanosterol + NADP+ <=> 4,4-Dimethyl-5alpha-cholesta-8,14,24-trien-3beta-ol + NADPH + H+ (R05639, EC 1.3.1.70). Catalysed by Delta14-sterol reductase (lamin-B receptor): LBR (118164148).
7) 14-Demethyllanosterol <=> 4alpha-Methylzymosterol-4-carboxylate. 14-Demethyllanosterol + 6 Ferrocytochrome b5 + 3 Oxygen + 6 H+ <=> 4alpha-Methylzymosterol-4-carboxylate + 6 Ferricytochrome b5 + 4 H2O (R07509, EC 1.14.18.9). Catalysed by methylsterol monooxygenase: MSMO1 (118166393).
8) 4alpha-Methylzymosterol-4-carboxylate <=> 3-Keto-4-methylzymosterol. 4alpha-Methylzymosterol-4-carboxylate + NADP+ <=> 3-Keto-4-methylzymosterol + NADPH + H+ + CO2 (R07494, EC 1.1.1.170). Catalysed by sterol-4alpha-carboxylate 3-dehydrogenase (decarboxylating): NSDHL (118166476).
9) 3-Keto-4-methylzymosterol <=> 4alpha-Methylzymosterol. Reaction R07495.
10) 4alpha-Methylzymosterol <=> 4alpha-Carboxy-5alpha-cholesta-8,24-dien-3beta-ol. 4alpha-Methylzymosterol + 6 Ferrocytochrome b5 + 3 Oxygen + 6 H+ <=> 4alpha-Carboxy-5alpha-cholesta-8,24-dien-3beta-ol + 6 Ferricytochrome b5 + 4 H2O (R12403, EC 1.14.18.9). Catalysed by methylsterol monooxygenase: MSMO1.
11) 4alpha-Carboxy-5alpha-cholesta-8,24-dien-3beta-ol <=> Zymosterone. 4alpha-Carboxy-5alpha-cholesta-8,24-dien-3beta-ol + NADP+ <=> Zymosterone + NADPH + H+ + CO2 (R12404, EC 1.1.1.170). Catalysed by sterol-4alpha-carboxylate 3-dehydrogenase (decarboxylating): NSDHL.
12) Zymosterone <=> Zymosterol. Reaction R12405.
13) Zymosterol <=> 5alpha-Cholest-8-en-3beta-ol. Zymosterol + NADPH + H+ <=> 5alpha-Cholest-8-en-3beta-ol + NADP+ (R07498, EC 1.3.1.72). Catalysed by Delta24-sterol reductase: DHCR24 (118170593).
14) 5alpha-Cholest-8-en-3beta-ol <=> Lathosterol. Reaction R03353.
15) Lathosterol <=> 7-Dehydrocholesterol. Lathosterol + 2 Ferrocytochrome b5 + Oxygen + 2 H+ <=> 7-Dehydrocholesterol + 2 Ferricytochrome b5 + 2 H2O (R07215, EC 1.14.19.20). Catalysed by Delta7-sterol 5-desaturase: SC5D (118178116).
16) 7-Dehydrocholesterol <=> Cholesterol. Reaction R01451 or R01456.

Lysine degradation, lysine => saccharopine => acetoacetyl-CoA (module M00032, partly present)
1) L-Lysine <=> N6-(L-1,3-Dicarboxypropyl)-L-lysine. N6-(L-1,3-Dicarboxypropyl)-L-lysine + NADP+ + H2O <=> L-Lysine + 2-Oxoglutarate + NADPH + H+ (R00716, EC 1.5.1.8). Catalysed by alpha-aminoadipic semialdehyde synthase: AASS (118160630).
2) N6-(L-1,3-Dicarboxypropyl)-L-lysine <=> L-2-Aminoadipate 6-semialdehyde. N6-(L-1,3-Dicarboxypropyl)-L-lysine + NAD+ + H2O <=> L-Glutamate + L-2-Aminoadipate 6-semialdehyde + NADH + H+ (R02313, EC 1.5.1.9). Catalysed by alpha-aminoadipic semialdehyde synthase: AASS.
3) L-2-Aminoadipate 6-semialdehyde <=> L-2-Aminoadipate. L-2-Aminoadipate 6-semialdehyde + NAD+ + H2O <=> L-2-Aminoadipate + NADH + H+ (R03102, EC 1.2.1.31). Catalysed by aldehyde dehydrogenase family 7 member A1: ALDH7A1. Alternatively: L-2-Aminoadipate 6-semialdehyde + NADP+ + H2O <=> L-2-Aminoadipate + NADPH + H+ (R03103, EC 1.2.1.31). Catalysed by aldehyde dehydrogenase family 7 member A1: ALDH7A1.
4) L-2-Aminoadipate <=> 2-Oxoadipate. L-2-Aminoadipate + 2-Oxoglutarate <=> 2-Oxoadipate + L-Glutamate (R01939, EC 2.6.1.39). Catalysed by kynurenine/2-aminoadipate aminotransferase: AADAT (118166480).
5) 2-Oxoadipate + Enzyme N6-(lipoyl)lysine => [Dihydrolipoyllysine-residue succinyltransferase] S-glutaryldihydrolipoyllysine. 2-Oxoadipate + Enzyme N6-(lipoyl)lysine <=> [Dihydrolipoyllysine-residue succinyltransferase] S-glutaryldihydrolipoyllysine + CO2 (R01940, EC 1.2.4.-). Catalysed by 2-oxoadipate dehydrogenase E1 component: DHTKD1 (118166334). Alternatively: 2-Oxoadipate + Thiamin diphosphate <=> 4-Carboxy-1-hydroxybutyryl-ThPP + CO2 (R13166, EC 1.2.4.-). Catalysed by 2-oxoadipate dehydrogenase E1 component: DHTKD1. Then: 4-Carboxy-1-hydroxybutyryl-ThPP + Enzyme N6-(lipoyl)lysine <=> [Dihydrolipoyllysine-residue succinyltransferase] S-glutaryldihydrolipoyllysine + Thiamin diphosphate (R13167, EC 1.2.4.-). Catalysed by 2-oxoadipate dehydrogenase E1 component: DHTKD1.
6) [Dihydrolipoyllysine-residue succinyltransferase] S-glutaryldihydrolipoyllysine => Glutaryl-CoA. Glutaryl-CoA + Enzyme N6-(dihydrolipoyl)lysine <=> CoA + [Dihydrolipoyllysine-residue succinyltransferase] S-glutaryldihydrolipoyllysine (R02571, EC 2.3.1.61). Catalysed by 2-oxoglutarate dehydrogenase E2 component (dihydrolipoamide succinyltransferase): DLST.
  Alternative to steps 5-6: 2-Oxoadipate <=> Glutaryl-CoA. 2-Oxoadipate + CoA + NAD+ <=> Glutaryl-CoA + CO2 + NADH + H+ (R01933, EC 1.2.1.-). Catalysed by dihydrolipoyl dehydrogenase: DLD; 2-oxoglutarate dehydrogenase E2 component (dihydrolipoamide succinyltransferase): DLST; 2-oxoadipate dehydrogenase E1 component: DHTKD1.
7) New starting compound: Enzyme N6-(dihydrolipoyl)lysine <=> Enzyme N6-(lipoyl)lysine. Reaction R07618 (DLD), as in step 6 of module M00009.
8) From the product of step 6: Glutaryl-CoA <=> Crotonoyl-CoA. Reaction R02488.
9) Crotonoyl-CoA <=> (S)-3-Hydroxybutanoyl-CoA. Reaction R03026 (EHHADH, HADHA), as in step 26 of module M00087.
10) (S)-3-Hydroxybutanoyl-CoA <=> Acetoacetyl-CoA. Reaction R01975 (HADH, EHHADH), as in step 27 of module M00087.

Photorespiration (module M00532, partly present)
1) D-Ribulose 1,5-bisphosphate <=> 2-Phosphoglycolate + 3-Phospho-D-glycerate. Reaction R03140.
2) 2-Phosphoglycolate <=> Glycolate. 2-Phosphoglycolate + H2O <=> Glycolate + Orthophosphate (R01334, EC 3.1.3.18). Catalysed by phosphoglycolate phosphatase: PGP (118174614).
3) Glycolate + Oxygen <=> Glyoxylate + Hydrogen peroxide (R00475, EC 1.1.3.15). Catalysed by (S)-2-hydroxy-acid oxidase: HAO2 (118159896), HAO1 (118164015).
4) Hydrogen peroxide => Oxygen. 2 Hydrogen peroxide <=> Oxygen + 2 H2O (R00009, EC 1.11.1.6). Catalysed by catalase: CAT (118167840).
5) From the product of step 3: Glyoxylate + L-Glutamate <=> 2-Oxoglutarate + Glycine. Glycine + 2-Oxoglutarate <=> Glyoxylate + L-Glutamate (R00372, EC 2.6.1.44). Catalysed by alanine-glyoxylate transaminase / (R)-3-amino-2-methylpropionate-pyruvate transaminase: AGXT2 (118156559); alanine-glyoxylate transaminase / serine-glyoxylate transaminase / serine-pyruvate transaminase: AGXT (118171235).
  Alternative to step 5: Glyoxylate <=> Glycine. L-Alanine + Glyoxylate <=> Pyruvate + Glycine (R00369, EC 2.6.1.44). Catalysed by alanine-glyoxylate transaminase / (R)-3-amino-2-methylpropionate-pyruvate transaminase: AGXT2; alanine-glyoxylate transaminase / serine-glyoxylate transaminase / serine-pyruvate transaminase: AGXT.
6) Glycine <=> L-Serine. 5,10-Methylenetetrahydrofolate + Glycine + H2O <=> Tetrahydrofolate + L-Serine (R00945, EC 2.1.2.1). Catalysed by glycine hydroxymethyltransferase: SHMT2 (118155507), SHMT1 (118174414).
7) L-Serine + Glyoxylate <=> Hydroxypyruvate + Glycine (R00588, EC 2.6.1.45). Catalysed by alanine-glyoxylate transaminase / serine-glyoxylate transaminase / serine-pyruvate transaminase: AGXT.
8) Hydroxypyruvate <=> D-Glycerate. D-Glycerate + NAD+ <=> Hydroxypyruvate + NADH + H+ (R01388, EC 1.1.1.81). Catalysed by glyoxylate/hydroxypyruvate reductase: GRHPR (118156736). Alternatively: D-Glycerate + NADP+ <=> Hydroxypyruvate + NADPH + H+ (R01392, EC 1.1.1.79, 1.1.1.81). Catalysed by glyoxylate/hydroxypyruvate reductase: GRHPR.
9) D-Glycerate <=> 3-Phospho-D-glycerate. Reaction R01514.
10) From the product of step 7: Glycine <=> Ammonia. Glycine + Tetrahydrofolate + NAD+ <=> 5,10-Methylenetetrahydrofolate + Ammonia + CO2 + NADH + H+ (R01221, EC 1.4.1.27). Catalysed by dihydrolipoyl dehydrogenase: DLD; glycine cleavage system T protein (aminomethyltransferase): AMT (118157852); glycine cleavage system H protein: GCSH (118172955).

GPI-anchor biosynthesis, core oligosaccharide (module M00065, partly present)
1) 1-Phosphatidyl-D-myo-inositol <=> (GlcNAc)1 (Ino-P)1. UDP-N-acetyl-D-glucosamine + 1-Phosphatidyl-D-myo-inositol <=> UDP + G00143 (R05916, EC 2.4.1.198). Catalysed by phosphatidylinositol N-acetylglucosaminyltransferase subunit A: PIGA (118167787); phosphatidylinositol N-acetylglucosaminyltransferase subunit H: PIGH (118167972); phosphatidylinositol N-acetylglucosaminyltransferase subunit C: PIGC (118170459); phosphatidylinositol N-acetylglucosaminyltransferase subunit Q: PIGQ (118174325); phosphatidylinositol N-acetylglucosaminyltransferase subunit P: PIGP (118160775); dolichol phosphate-mannose biosynthesis regulatory protein: DPM2 (118175605); phosphatidylinositol N-acetylglucosaminyltransferase subunit Y: PIGY (118167070).
2) (GlcNAc)1 (Ino-P)1 <=> (GlcN)1 (Ino-P)1. G00143 + H2O <=> G00144 + Acetate (R05917, EC 3.5.1.89). Catalysed by N-acetylglucosaminylphosphatidylinositol deacetylase: PIGL (118176183).
3) (GlcN)1 (Ino-P)1 <=> (GlcN)1 (Ino(acyl)-P)1. Reaction R05918.
4) (GlcN)1 (Ino(acyl)-P)1 <=> (GlcN)1 (Ino(acyl)-P)1 (Man)1. Dolichyl phosphate D-mannose + G00145 <=> Dolichyl phosphate + G00146 (R05919, EC 2.4.1.-). Catalysed by GPI mannosyltransferase 1 subunit M: PIGM (118164836); GPI mannosyltransferase 1 subunit X: PIGX (118171294).
5) (GlcN)1 (Ino(acyl)-P)1 (Man)1 <=> (GlcN)1 (Ino(acyl)-P)1 (Man)2. G00146 + Dolichyl phosphate D-mannose <=> G13128 + Dolichyl phosphate (R12350, EC 2.4.1.-). Catalysed by GPI mannosyltransferase 2: PIGV (118177730).
6) (GlcN)1 (Ino(acyl)-P)1 (Man)2 <=> (GlcN)1 (Ino(acyl)-P)1 (Man)2 (EtN)1 (P)1. G13128 + Phosphatidylethanolamine <=> G00148 + 1,2-Diacyl-sn-glycerol (R12351, EC 2.7.-.-). Catalysed by GPI ethanolamine phosphate transferase 1: PIGN (118161595).
7) (GlcN)1 (Ino(acyl)-P)1 (Man)2 (EtN)1 (P)1 <=> (GlcN)1 (Ino(acyl)-P)1 (Man)3 (EtN)1 (P)1. Dolichyl phosphate D-mannose + G00148 <=> Dolichyl phosphate + G00149 (R05922, EC 2.4.1.-). Catalysed by GPI mannosyltransferase 3: PIGB (118172168).
8) (GlcN)1 (Ino(acyl)-P)1 (Man)3 (EtN)1 (P)1 <=> (GlcN)1 (Ino(acyl)-P)1 (Man)3 (EtN)2 (P)2. Phosphatidylethanolamine + G00149 <=> 1,2-Diacyl-sn-glycerol + G13044 (R08107, EC 2.7.-.-). Catalysed by GPI ethanolamine phosphate transferase 2/3 subunit F: PIGF (118164928).
9) (GlcN)1 (Ino(acyl)-P)1 (Man)3 (EtN)2 (P)2 <=> (GlcN)1 (Ino(acyl)-P)1 (Man)3 (EtN)3 (P)3. Phosphatidylethanolamine + G13044 <=> 1,2-Diacyl-sn-glycerol + G13152 (R12702, EC 2.7.-.-). Catalysed by GPI ethanolamine phosphate transferase 2/3 subunit F: PIGF.

Glucuronate pathway (uronate pathway) (module M00014, partly present)
1) UDP-glucose <=> UDP-glucuronate. UDP-glucose + H2O + 2 NAD+ <=> UDP-glucuronate + 2 NADH + 2 H+ (R00286, EC 1.1.1.22). Catalysed by UDPglucose 6-dehydrogenase: UGDH (118165970).
2) UDP-glucuronate <=> beta-D-Glucuronoside. UDP-glucuronate + ROH <=> UDP + beta-D-Glucuronoside (R01383, EC 2.4.1.17). Catalysed by glucuronosyltransferase: 118169554.
3) beta-D-Glucuronoside <=> D-Glucuronate. H2O + beta-D-Glucuronoside <=> D-Glucuronate + Alcohol (R01478, EC 3.2.1.31). Catalysed by beta-glucuronidase: GUSB; klotho: KL (118166049).
4) D-Glucuronate <=> L-Gulonate. L-Gulonate + NADP+ <=> D-Glucuronate + NADPH + H+ (R01481, EC 1.1.1.2). Catalysed by alcohol dehydrogenase (NADP+): AKR1A1 (118170476).
5) L-Gulonate <=> 3-Dehydro-L-gulonate. L-Gulonate + NAD+ <=> 3-Dehydro-L-gulonate + NADH + H+ (R02640, EC 1.1.1.45). Catalysed by L-gulonate 3-dehydrogenase: CRYL1 (118167194).
6) 3-Dehydro-L-gulonate <=> L-Xylulose. Reaction R01905.
7) L-Xylulose <=> Xylitol. Reaction R01904.
8) Xylitol <=> D-Xylulose. Xylitol + NAD+ <=> D-Xylulose + NADH + H+ (R01896, EC 1.1.1.14). Catalysed by L-iditol 2-dehydrogenase: SORD (118172183).
9) D-Xylulose <=> D-Xylulose 5-phosphate. ATP + D-Xylulose <=> ADP + D-Xylulose 5-phosphate (R01639, EC 2.7.1.17). Catalysed by xylulokinase: XYLB (118162239).

O-glycan biosynthesis, mannose type (core M3) (module M00872, partly present)
1) Dolichyl phosphate D-mannose + [Protein]-L-serine <=> (Man)1 (Ser/Thr)1. Dolichyl phosphate D-mannose + [Protein]-L-serine <=> Dolichyl phosphate + G13027 (R07620, EC 2.4.1.109). Catalysed by dolichyl-phosphate-mannose-protein mannosyltransferase: POMT2 (118167797), POMT1 (118175278).
2) (Man)1 (Ser/Thr)1 <=> (GlcNAc)1 (Man)1 (Ser/Thr)1. UDP-N-acetyl-D-glucosamine + G13027 <=> UDP + G13087 (R11407, EC 2.4.1.312). Catalysed by protein O-mannose beta-1,4-N-acetylglucosaminyltransferase: POMGNT2 (118162124).
3) (GlcNAc)1 (Man)1 (Ser/Thr)1 <=> O-mannose core M3. G13087 + UDP-N-acetyl-D-galactosamine <=> O-mannose core M3 + UDP (R12292, EC 2.4.1.313). Catalysed by beta-1,3-N-acetylgalactosaminyltransferase 2: B3GALNT2 (118163922).
4) O-mannose core M3 <=> Phospho-core M3. O-mannose core M3 + ATP <=> Phospho-core M3 + ADP (R12293, EC 2.7.1.183). Catalysed by glycoprotein-mannosyl O6-kinase: POMK (118157174).
5) New starting compound: CTP + D-Ribitol 5-phosphate <=> CDP-ribitol. Reaction R02921.
6) CDP-ribitol + Phospho-core M3 <=> (GalNAc)1 (GlcNAc)1 (Man)1 (Rib-ol)1 (P)2 (Ser/Thr)1. Phospho-core M3 + CDP-ribitol <=> G13093 + CMP (R12294, EC 2.7.8.-). Catalysed by fukutin: FKTN (118156272).
7) (GalNAc)1 (GlcNAc)1 (Man)1 (Rib-ol)1 (P)2 (Ser/Thr)1 <=> (GalNAc)1 (GlcNAc)1 (Man)1 (Rib-ol)2 (P)3 (Ser/Thr)1. Reaction R12295.
8) (GalNAc)1 (GlcNAc)1 (Man)1 (Rib-ol)2 (P)3 (Ser/Thr)1 <=> (GalNAc)1 (GlcNAc)1 (Man)1 (Rib-ol)2 (Xyl)1 (P)3 (Ser/Thr)1. Reaction R12244.
9) (GalNAc)1 (GlcNAc)1 (Man)1 (Rib-ol)2 (Xyl)1 (P)3 (Ser/Thr)1 <=> (GalNAc)1 (GlcA)1 (GlcNAc)1 (Man)1 (Rib-ol)2 (Xyl)1 (P)3 (Ser/Thr)1. Reaction R12296.
10) (GalNAc)1 (GlcA)1 (GlcNAc)1 (Man)1 (Rib-ol)2 (Xyl)1 (P)3 (Ser/Thr)1 <=> (GalNAc)1 (GlcA)1 (GlcNAc)1 (Man)1 (Rib-ol)2 (Xyl)2 (P)3 (Ser/Thr)1. G13096 + UDP-D-xylose <=> G13097 + UDP (R12297, EC 2.4.2.-). Catalysed by glycosyltransferase-like protein LARGE: LARGE2 (118168122), LARGE1 (118174854).
11) (GalNAc)1 (GlcA)1 (GlcNAc)1 (Man)1 (Rib-ol)2 (Xyl)2 (P)3 (Ser/Thr)1 <=> (GalNAc)1 (GlcA)2 (GlcNAc)1 (Man)1 (Rib-ol)2 (Xyl)2 (P)3 (Ser/Thr)1. G13097 + UDP-D-glucuronate <=> G13098 + UDP (R12298, EC 2.4.1.-). Catalysed by glycosyltransferase-like protein LARGE: LARGE2, LARGE1.

Adenine ribonucleotide degradation, AMP => Urate (module M00958, partly present)
1) AMP <=> IMP. Reaction R00181.
2) IMP <=> Inosine. IMP + H2O <=> Inosine + Orthophosphate (R01126, EC 3.1.3.5). Catalysed by 5'-nucleotidase: 118168553; 5'-nucleotidase: NT5E (118164906).
3) From the substrate of step 1: AMP <=> Adenosine. AMP + H2O <=> Adenosine + Orthophosphate (R00183, EC 3.1.3.5). Catalysed by 5'-nucleotidase: 118168553; 5'-nucleotidase: NT5E.
4) Adenosine <=> Inosine. Adenosine + H2O <=> Inosine + Ammonia (R01560, EC 3.5.4.4). Catalysed by adenosine deaminase: ADA (118176494).
5) Inosine <=> Hypoxanthine. Reaction R01863.
6) Hypoxanthine <=> Xanthine. Hypoxanthine + NAD+ + H2O <=> Xanthine + NADH + H+ (R01768, EC 1.17.1.4). Catalysed by xanthine dehydrogenase/oxidase: XDH (118163852). Alternatively: Hypoxanthine + Oxygen + H2O <=> Xanthine + Hydrogen peroxide (R01769, EC 1.17.3.2). Catalysed by xanthine dehydrogenase/oxidase: XDH.
7) Xanthine <=> Urate. Xanthine + NAD+ + H2O <=> Urate + NADH + H+ (R02103, EC 1.17.1.4). Catalysed by xanthine dehydrogenase/oxidase: XDH. Alternatively: Xanthine + H2O + Oxygen <=> Urate + Hydrogen peroxide (R02107, EC 1.17.3.2). Catalysed by xanthine dehydrogenase/oxidase: XDH.

De novo purine biosynthesis, PRPP + glutamine => IMP (module M00048, partly present)
1) 5-Phospho-alpha-D-ribose 1-diphosphate + L-Glutamine <=> 5-Phosphoribosylamine. 5-Phosphoribosylamine + Diphosphate + L-Glutamate <=> L-Glutamine + 5-Phospho-alpha-D-ribose 1-diphosphate + H2O (R01072, EC 2.4.2.14). Catalysed by amidophosphoribosyltransferase: PPAT (118167138).
2) 5-Phosphoribosylamine <=> 5'-Phosphoribosylglycinamide. Reaction R04144.
3) 5'-Phosphoribosylglycinamide <=> 5'-Phosphoribosyl-N-formylglycinamide. Reaction R04325 or R06974.
4) 5'-Phosphoribosyl-N-formylglycinamide <=> 2-(Formamido)-N1-(5'-phosphoribosyl)acetamidine. Reaction R04463.
5) 2-(Formamido)-N1-(5'-phosphoribosyl)acetamidine <=> Aminoimidazole ribotide. Reaction R04208.
6) Aminoimidazole ribotide <=> 5-Carboxyamino-1-(5-phospho-D-ribosyl)imidazole. Reaction R07404.
7) 5-Carboxyamino-1-(5-phospho-D-ribosyl)imidazole <=> 1-(5-Phospho-D-ribosyl)-5-amino-4-imidazolecarboxylate. Reaction R07405.
  Alternative to steps 6-7: Aminoimidazole ribotide <=> 1-(5-Phospho-D-ribosyl)-5-amino-4-imidazolecarboxylate. 1-(5-Phospho-D-ribosyl)-5-amino-4-imidazolecarboxylate <=> Aminoimidazole ribotide + CO2 (R04209, EC 4.1.1.21). Catalysed by phosphoribosylaminoimidazole carboxylase / phosphoribosylaminoimidazole-succinocarboxamide synthase: 118167136.
8) 1-(5-Phospho-D-ribosyl)-5-amino-4-imidazolecarboxylate <=> 1-(5'-Phosphoribosyl)-5-amino-4-(N-succinocarboxamide)-imidazole. ATP + 1-(5-Phospho-D-ribosyl)-5-amino-4-imidazolecarboxylate + L-Aspartate <=> ADP + Orthophosphate + 1-(5'-Phosphoribosyl)-5-amino-4-(N-succinocarboxamide)-imidazole (R04591, EC 6.3.2.6). Catalysed by phosphoribosylaminoimidazole carboxylase / phosphoribosylaminoimidazole-succinocarboxamide synthase: 118167136.
9) 1-(5'-Phosphoribosyl)-5-amino-4-(N-succinocarboxamide)-imidazole <=> 1-(5'-Phosphoribosyl)-5-amino-4-imidazolecarboxamide. 1-(5'-Phosphoribosyl)-5-amino-4-(N-succinocarboxamide)-imidazole <=> Fumarate + 1-(5'-Phosphoribosyl)-5-amino-4-imidazolecarboxamide (R04559, EC 4.3.2.2). Catalysed by adenylosuccinate lyase: ADSL.
10) 1-(5'-Phosphoribosyl)-5-amino-4-imidazolecarboxamide <=> 1-(5'-Phosphoribosyl)-5-formamido-4-imidazolecarboxamide. 10-Formyltetrahydrofolate + 1-(5'-Phosphoribosyl)-5-amino-4-imidazolecarboxamide <=> Tetrahydrofolate + 1-(5'-Phosphoribosyl)-5-formamido-4-imidazolecarboxamide (R04560, EC 2.1.2.3). Catalysed by phosphoribosylaminoimidazolecarboxamide formyltransferase / IMP cyclohydrolase: ATIC (118170023).
11) 1-(5'-Phosphoribosyl)-5-formamido-4-imidazolecarboxamide <=> IMP. IMP + H2O <=> 1-(5'-Phosphoribosyl)-5-formamido-4-imidazolecarboxamide (R01127, EC 3.5.4.10). Catalysed by phosphoribosylaminoimidazolecarboxamide formyltransferase / IMP cyclohydrolase: ATIC.

Malonate semialdehyde pathway, propanoyl-CoA => acetyl-CoA (module M00013, partly present)
1) Propanoyl-CoA <=> Propenoyl-CoA. Electron-transferring flavoprotein + Propanoyl-CoA <=> Reduced electron-transferring flavoprotein + Propenoyl-CoA (R04432, EC 1.3.8.1). Catalysed by butyryl-CoA dehydrogenase: ACADS. Alternatively: Propanoyl-CoA + Oxygen <=> Propenoyl-CoA + Hydrogen peroxide (R12356, EC 1.3.3.6). Catalysed by acyl-CoA oxidase: ACOX1.
2) Propenoyl-CoA <=> 3-Hydroxypropionyl-CoA. 3-Hydroxypropionyl-CoA <=> Propenoyl-CoA + H2O (R03045, EC 4.2.1.17). Catalysed by enoyl-CoA hydratase / 3-hydroxyacyl-CoA dehydrogenase / 3,2-trans-enoyl-CoA isomerase: EHHADH; enoyl-CoA hydratase / long-chain 3-hydroxyacyl-CoA dehydrogenase: HADHA.
3) 3-Hydroxypropionyl-CoA <=> 3-Hydroxypropanoate. 3-Hydroxypropanoate + CoA <=> 3-Hydroxypropionyl-CoA + H2O (R03158, EC 3.1.2.4). Catalysed by 3-hydroxyisobutyryl-CoA hydrolase: HIBCH (118169869).
4) 3-Hydroxypropanoate <=> 3-Oxopropanoate. Reaction R01608.
5) 3-Oxopropanoate <=> Acetyl-CoA. 3-Oxopropanoate + CoA + NAD+ <=> Acetyl-CoA + CO2 + NADH + H+ (R00705, EC 1.2.1.18, 1.2.1.27). Catalysed by malonate-semialdehyde dehydrogenase (acetylating) / methylmalonate-semialdehyde dehydrogenase: ALDH6A1 (118168325). Alternatively: 3-Oxopropanoate + CoA + NADP+ <=> Acetyl-CoA + CO2 + NADPH + H+ (R00706, EC 1.2.1.18). Catalysed by malonate-semialdehyde dehydrogenase (acetylating) / methylmalonate-semialdehyde dehydrogenase: ALDH6A1.

Heme biosynthesis, plants and bacteria, glutamate => heme (module M00121, partly present)
1) L-Glutamate <=> L-Glutamyl-tRNA(Glu). tRNA(Glu) + L-Glutamate + ATP <=> L-Glutamyl-tRNA(Glu) + Diphosphate + AMP (R05578, EC 6.1.1.17). Catalysed by glutamyl-tRNA synthetase: EARS2 (118174449); bifunctional glutamyl/prolyl-tRNA synthetase: EPRS1 (118163703).
2) L-Glutamyl-tRNA(Glu) <=> (S)-4-Amino-5-oxopentanoate. Reaction R04109.
3) (S)-4-Amino-5-oxopentanoate <=> 5-Aminolevulinate. Reaction R02272.
4) 5-Aminolevulinate <=> Porphobilinogen. 2 5-Aminolevulinate <=> Porphobilinogen + 2 H2O (R00036, EC 4.2.1.24). Catalysed by porphobilinogen synthase: ALAD (118175377).
5) Porphobilinogen <=> Hydroxymethylbilane. 4 Porphobilinogen + H2O <=> Hydroxymethylbilane + 4 Ammonia (R00084, EC 2.5.1.61). Catalysed by hydroxymethylbilane synthase: HMBS (118177870).
6) Hydroxymethylbilane <=> Uroporphyrinogen III. Hydroxymethylbilane <=> Uroporphyrinogen III + H2O (R03165, EC 4.2.1.75). Catalysed by uroporphyrinogen-III synthase: UROS (118168812).
7) Uroporphyrinogen III <=> Coproporphyrinogen III. Uroporphyrinogen III <=> Coproporphyrinogen III + 4 CO2 (R03197, EC 4.1.1.37). Catalysed by uroporphyrinogen decarboxylase: UROD (118170637).
8) Coproporphyrinogen III <=> Protoporphyrinogen IX. Coproporphyrinogen III + Oxygen <=> Protoporphyrinogen IX + 2 CO2 + 2 H2O (R03220, EC 1.3.3.3). Catalysed by coproporphyrinogen III oxidase: CPOX (118160337).
9) Protoporphyrinogen IX <=> Protoporphyrin. Reaction R03222 or R09489 or R12605.
10) Protoporphyrin <=> Heme. Reaction R00310.

Steroid hormone biosynthesis, cholesterol => pregnenolone => progesterone (module M00107, partly present)
1) Cholesterol <=> 20alpha-Hydroxycholesterol. Cholesterol + Oxygen + 2 H+ + 2 Reduced adrenal ferredoxin <=> 20alpha-Hydroxycholesterol + H2O + 2 Oxidized adrenal ferredoxin (R01454, EC 1.14.15.6). Catalysed by cholesterol monooxygenase (side-chain-cleaving): 118171891.
2) 20alpha-Hydroxycholesterol <=> 20alpha,22beta-Dihydroxycholesterol. 20alpha-Hydroxycholesterol + Oxygen + 2 Reduced adrenal ferredoxin + 2 H+ <=> 20alpha,22beta-Dihydroxycholesterol + H2O + 2 Oxidized adrenal ferredoxin (R04854, EC 1.14.15.6). Catalysed by cholesterol monooxygenase (side-chain-cleaving): 118171891.
3) From the substrate of step 1: Cholesterol <=> 22(R)-Hydroxycholesterol. Cholesterol + Oxygen + 2 Reduced adrenal ferredoxin + 2 H+ <=> 22(R)-Hydroxycholesterol + H2O + 2 Oxidized adrenal ferredoxin (R02723, EC 1.14.15.6). Catalysed by cholesterol monooxygenase (side-chain-cleaving): 118171891.
4) 22(R)-Hydroxycholesterol <=> 20alpha,22beta-Dihydroxycholesterol. 22(R)-Hydroxycholesterol + Oxygen + 2 Reduced adrenal ferredoxin + 2 H+ <=> 20alpha,22beta-Dihydroxycholesterol + H2O + 2 Oxidized adrenal ferredoxin (R04855, EC 1.14.15.6). Catalysed by cholesterol monooxygenase (side-chain-cleaving): 118171891.
5) 20alpha,22beta-Dihydroxycholesterol <=> Pregnenolone. 20alpha,22beta-Dihydroxycholesterol + Oxygen + 2 Reduced adrenal ferredoxin + 2 H+ <=> 4-Methylpentanal + Pregnenolone + 2 H2O + 2 Oxidized adrenal ferredoxin (R03933, EC 1.14.15.6). Catalysed by cholesterol monooxygenase (side-chain-cleaving): 118171891.
6) Pregnenolone <=> Progesterone. Reaction R02216.

Leucine degradation, leucine => acetoacetate + acetyl-CoA (module M00036, partly present)
1) L-Leucine <=> 4-Methyl-2-oxopentanoate. L-Leucine + 2-Oxoglutarate <=> 4-Methyl-2-oxopentanoate + L-Glutamate (R01090, EC 2.6.1.42). Catalysed by branched-chain amino acid aminotransferase: BCAT1 (118157376).
2) 4-Methyl-2-oxopentanoate + Enzyme N6-(lipoyl)lysine => [Dihydrolipoyllysine-residue (2-methylpropanoyl)transferase] S-(3-methylbutanoyl)dihydrolipoyllysine. Reaction R07601 then R07602.
3) [Dihydrolipoyllysine-residue (2-methylpropanoyl)transferase] S-(3-methylbutanoyl)dihydrolipoyllysine <=> 3-Methylbutanoyl-CoA + Enzyme N6-(dihydrolipoyl)lysine. 3-Methylbutanoyl-CoA + Enzyme N6-(dihydrolipoyl)lysine <=> CoA + [Dihydrolipoyllysine-residue (2-methylpropanoyl)transferase] S-(3-methylbutanoyl)dihydrolipoyllysine (R04097, EC 2.3.1.168). Catalysed by 2-oxoisovalerate dehydrogenase E2 component (dihydrolipoyl transacylase): DBT (118170706).
4) Enzyme N6-(dihydrolipoyl)lysine <=> Enzyme N6-(lipoyl)lysine. Reaction R07618 (DLD), as in step 6 of module M00009.
5) From the product of step 3: 3-Methylbutanoyl-CoA <=> 3-Methylcrotonyl-CoA. 3-Methylbutanoyl-CoA + FAD <=> 3-Methylcrotonyl-CoA + FADH2 (R04095, EC 1.3.8.7). Catalysed by acyl-CoA dehydrogenase: ACADM.
6) 3-Methylcrotonyl-CoA <=> 3-Methylglutaconyl-CoA. Reaction R04138.
